complete metabolite info (LewisLabUCSD/celegans_reconciliation): selenocysteine metabolism
Organism: an organism or community that the file does not name
12 reactions and 19 genes.

1. RXN909_30_n, EC 4.4.1.16
   selenocysteine [extracellular space] + dithiothreitol [cytosol] → trans-1,2-dithiane-4,5-diol [cytosol] + hydrogen selenide [cytosol] + H+ [cytosol] + L-alanine [mitochondrion]
   Genes: F13H8.9
   Note: proteins: F13H8.9

2. Selenomethionine:tRNAMet ligase (AMP-forming) (RXN909_52_m), EC 6.1.1.10
   L-Selenomethionine [nucleus] + ATP [extracellular space] + tRNAmet [cytosol] → diphosphate [cytosol] + AMP [extracellular space] + L-selenomethionyl-tRNAmet [cytosol]
   Genes: (Y105E8A.20) or (mars-1)
   Note: proteins: MONOMER909-4011, F58B3.5

3. Selenomethionine:tRNAMet ligase (AMP-forming) (RXN909_52_c), EC 6.1.1.10
   L-Selenomethionine [cytosol] + ATP [cytosol] + tRNAmet [cytosol] → diphosphate [cytosol] + AMP [nucleus] + L-selenomethionyl-tRNAmet [cytosol]
   Genes: mars-1
   Note: proteins: F58B3.5

4. ATP:L-selenomethione S-adenosyltransferase (RXN909_51_c), EC 2.5.1.6
   H2O [cytosol] + L-Selenomethionine [cytosol] + ATP [cytosol] → Se-Adenosylselenomethionine [mitochondrion] + phosphate [cytosol] + diphosphate [cytosol] + H+ [mitochondrion]
   Genes: (sams-5) or (sams-1) or (sams-4) or (sams-3)
   Note: proteins: MONOMER909-2234, C49F5.1, MONOMER909-2258, MONOMER909-2257

5. RXN909_50_c, EC 2.1.1.-
   Se-Adenosylselenomethionine [mitochondrion] + tetrahydrofolate [mitochondrion] → Se-Adenosyl-L-selenohomocysteine [extracellular space] + H+ [mitochondrion] + 5-methyl-tetrahydrofolate [cytosol]

6. Se-Adenosylselenohomocysteine hydrolase (RXN909_49_c), EC 3.3.1.1
   H2O [cytosol] + Se-Adenosyl-L-selenohomocysteine [extracellular space] → selenohomocysteine [cytosol] + adenosine [cytosol]
   Genes: ahcy-1
   Note: proteins: K02F2.2

7. L-Serine hydro-lyase (adding homocysteine) (RXN909_47_c), EC 4.2.1.22
   selenohomocysteine [cytosol] + H+ [mitochondrion] + L-serine [cytosol] → L-Selenocystathionine [cytosol] + H2O [cytosol]
   Genes: (ZC373.1) or (F54A3.4)
   Note: proteins: ZC373.1, F54A3.4

8. Selenocystathionine Lysteine-lyase (deaminating) (RXN909_46_c), EC 4.4.1.1
   L-Selenocystathionine [cytosol] + H2O [cytosol] → ammonia [cytosol] + 2 H+ [mitochondrion] + selenocysteine [nucleus] + 2-oxobutanoate [cytosol]
   Genes: (cth-2) or (cth-1) or (C12C8.2)
   Evidence: PMID 17676955, 16964508
   Note: proteins: ZK1127.10, F22B8.6, MONOMER909-4250

9. RXN909_30_c, EC 4.4.1.16
   selenocysteine [nucleus] + dithiothreitol [cytosol] → trans-1,2-dithiane-4,5-diol [nucleus] + hydrogen selenide [nucleus] + H+ [mitochondrion] + L-alanine [cytosol]
   Genes: F13H8.9
   Note: proteins: F13H8.9

10. O3-Acetyl-L-serine acetate-lyase (adding hydrogen sulfide) (RXN909_45_c), EC 2.5.1.47
   O-acetyl-L-serine [cytosol] + hydrogen selenide [nucleus] → selenocysteine [nucleus] + acetate [cytosol]
   Genes: (K10H10.2) or (F59A7.9) or (C17G1.7)
   Note: proteins: K10H10.2, F59A7.9, C17G1.7

11. S-Adenosyl-L-methionine:thiol S-methyltransferase (RXN909_53_c), EC 2.1.1.9
   selenocysteine [nucleus] + S-adenosyl-L-methionine [extracellular space] → Se-Methyl-L-selenocysteine [mitochondrion] + S-adenosyl-L-homocysteine [cytosol]

12. (5-L-glutamyl)-peptide:Se-Methylselenocysteine 5-glutamyltransferase (RXN909_54_c), EC 2.3.2.2
   Se-Methyl-L-selenocysteine [mitochondrion] + a (5-L-glutamyl)-L-peptide [cytosol] → gamma-Glutamyl-Se-methylselenocysteine [cytosol] + a peptide [cytosol]
   Genes: (Y7A9A.1) or (T03D8.6) or (C53D5.5)
   Note: proteins: Y7A9A.1, MONOMER909-991, C53D5.5

Genes: cth-2, cth-1, C12C8.2, F13H8.9, Y105E8A.20, mars-1, Y7A9A.1, T03D8.6, C53D5.5, ahcy-1, K10H10.2, F59A7.9, C17G1.7, ZC373.1, F54A3.4, sams-5, sams-1, sams-4, sams-3